One subsystem of Sco4_ver4 (Streptomyces_coelicolor-GEM), a genome-scale metabolic model of Streptomyces coelicolor A3(2): 20 reactions and 21 genes.

- Hydrogen sulfide + O-Acetyl-L-homoserine ⇌ H+ + Acetate + L-Homocysteine in the cytoplasm. O-acetylhomoserine (thiol)-lyase (EC 4.2.99.9), encoded by x(138) or or or x(765).
- L-Cysteine + O-Acetyl-L-homoserine ⇌ H+ + Acetate + L-Cystathionine in the cytoplasm. cystathionine gamma-synthase (EC 4.2.99.9), encoded by x(138) or or or x(765).
- H2O + L-Cystathionine → Ammonium + Pyruvate + L-Homocysteine in the cytoplasm. cystathionine b-lyase (EC 4.4.1.8), encoded by x(26) or or or x(63).
- H2O + S-Adenosyl-L-homocysteine ⇌ Adenosine + L-Homocysteine in the cytoplasm. adenosylhomocysteinase (EC 3.3.1.1), encoded by x(461).
- S-Adenosyl-L-methionine + L-Homocysteine → H+ + S-Adenosyl-L-homocysteine + L-Methionine in the cytoplasm. homocysteine S-methyltransferase (EC 2.1.1.10), encoded by x(997).
- H2O + ATP + L-Methionine → Diphosphate + Phosphate + S-Adenosyl-L-methionine in the cytoplasm. methionine adenosyltransferase (EC 2.5.1.6), encoded by x(162).
- Hydrogen peroxide + L-Methionine → H2O + L-Methionine Sulfoxide in the cytoplasm. methionine oxidation (spontaneous), encoded by x(1209).
- Reduced thioredoxin + L-Methionine Sulfoxide → H2O + L-Methionine + Oxidized thioredoxin in the cytoplasm. L-methionine-S-oxide reductase (EC 1.8.4.5), encoded by x(764) or and or (x(83) or or or x(610) or or or x(854) or or or x(861)).
- Hydrogen peroxide + L-Methionine → H2O + L-methionine-R-sulfoxide in the cytoplasm. methionine oxidation 2 (spontaneous), encoded by x(1209).
- Reduced thioredoxin + L-methionine-R-sulfoxide → H2O + L-Methionine + Oxidized thioredoxin in the cytoplasm. L-methionine-R-sulfoxide reductase (EC 1.8.4.14), encoded by x(984) or and or (x(83) or or or x(610) or or or x(854) or or or x(861)).
- 5-Methyltetrahydrofolate + L-Homocysteine → H+ + 5,6,7,8-Tetrahydrofolate + L-Methionine in the cytoplasm. methionine synthase (EC 2.1.1.13), encoded by x(204).
- L-Homocysteine + 5-Methyltetrahydropteroyltri-L-glutamate → L-Methionine + Tetrahydropteroyltri-L-glutamate in the cytoplasm. 5-methyltetrahydropteroyltriglutamate-homocysteine S-methyltransferase (EC 2.1.1.14), encoded by x(95).
- Succinyl-CoA + L-Homoserine → CoA + O-Succinyl-L-homoserine in the cytoplasm. homoserine O-succinyltransferase (EC 2.3.1.46), no gene assigned.
- L-Cysteine + O-Succinyl-L-homoserine → H+ + Succinate + L-Cystathionine in the cytoplasm. O-succinylhomoserine lyase (L-cysteine) (EC 4.2.99.9), encoded by x(138) or or or x(765).
- Hydrogen sulfide + O-Succinyl-L-homoserine → H+ + Succinate + L-Homocysteine in the cytoplasm. O-succinylhomoserine lyase (H2S) (EC 4.2.99.9), encoded by x(138) or or or x(765).
- H2O + O-Succinyl-L-homoserine → H+ + Ammonium + Succinate + 2-Oxobutanoate in the cytoplasm. O-succinylhomoserine lyase (elimination) (EC 4.2.99.9), encoded by x(138) or or or x(765).
- S-Adenosylmethioninamine + Putrescine → H+ + 5-Methylthioadenosine + Spermidine in the cytoplasm. spermidine synthase (EC 2.5.1.16), encoded by x(580) or or or x(366).
- Phosphate + 5-Methylthioadenosine → Adenine + 5-Methylthio-5-deoxy-D-ribose 1-phosphate in the cytoplasm. 5'-methylthioadenosine phosphorylase (EC 2.4.2.28), encoded by x(493).
- 5-Methylthio-5-deoxy-D-ribose 1-phosphate ⇌ 5-Methylthio-5-deoxy-D-ribulose 1-phosphate in the cytoplasm. 5-methylthioribose-1-phosphate isomerase (EC 5.3.1.23), encoded by x(460).
- S-Adenosylmethioninamine + Spermidine → H+ + 5-Methylthioadenosine + Spermine in the cytoplasm. spermine synthase (EC 2.5.1.22), encoded by x(580) or or or x(366).

Subsystem: Methionine Metabolism